E. coli iJR904 (bioasp/meneco-pp): Reactions with no subsystem
Organism: an organism or community that the file does not name
10 reactions.

- ala-L → ala-D in the cytosol. ALARi, no gene assigned.
- N-Acetyl-D-mannosamine 6-phosphate → N-Acetyl-D-glucosamine 6-phosphate in the cytosol. AMANAPE, no gene assigned.
- ATP C10H12N5O13P3 + CO2 + 7,8-Diaminononanoate ⇌ ADP C10H12N5O10P2 + 3 H+ + Phosphate + Dethiobiotin in the cytosol. DBTSr, no gene assigned.
- 3-Dehydroquinate ⇌ H2O + 3-Dehydroshikimate in the cytosol. DHQD, no gene assigned.
- H2O + lald-L + NAD+ ⇌ 2 H+ + lac-L + NADH in the cytosol. LCAD, no gene assigned.
- ATP C10H12N5O13P3 + H+ + Nicotinate D-ribonucleotide → Deamino-NAD+ + Diphosphate in the cytosol. NNAT, no gene assigned.
- ATP C10H12N5O13P3 + Thiamin monophosphate ⇌ ADP C10H12N5O10P2 + Thiamine diphosphate in the cytosol. TMPKr, no gene assigned.
- UDP-N-acetyl-D-glucosamine → UDP-N-acetyl-D-mannosamine in the cytosol. UAG2Ei, no gene assigned.
- 3-Methyl-2-oxobutanoate + ala-L → Pyruvate + val-L in the cytosol. VPAMT, no gene assigned.
- D-Fructose → glc-D in the cytosol. XYLI2i, no gene assigned.